AGORA2 Streptococcus agalactiae CCUG 44140: Starch and sucrose metabolism
Organism: Streptococcus agalactiae CCUG 44140
19 reactions and 12 genes.

1. beta-fructofuranosidase (FFSD), EC 3.2.1.26
   H2O + Sucrose 6-phosphate => D-Fructose + D-Glucose 6-phosphate  (cytosol)

2. glycogen synthase (ADPGlc) (GLCS1), EC 2.4.1.21
   ADP alpha-D-glucoside(2-) => ADP + Glycogen + H+  (cytosol)
   Genes: SAG0073_RS113745

3. glycogen phosphorylase (GLCP)
   Glycogen + phosphate => D-Glucose 1-phosphate  (cytosol)
   Genes: glgP [WP_000197731.1] or SAG0073_RS117515

4. 3 phospho D glyceroyl phosphate alpha D glucose 1 phosphate 6 phosphotransferase (G16BPSi)
   3-Phospho-D-glyceroyl phosphate + D-Glucose 1-phosphate => 3-Phospho-D-glycerate + Alpha-D-Glucose 1,6-bisphosphate  (cytosol)
   Genes: SAG0073_RS114020

5. D Glucose 1 phosphate D glucose 1 phosphate 6 phosphotransferase irreversible (G1PPTi)
   2 D-Glucose 1-phosphate + H+ => Alpha-D-Glucose 1,6-bisphosphate + D-glucose  (cytosol)
   Genes: WP_001062634.1

6. Sucrose:sucrose 1F-beta-D-fructosyltransferase (S1FBFRCTSLT)
   2 Sucrose <=> 1F-beta-D-Fructosylsucrose + D-glucose  (cytosol)
   Genes: QOR44_RS01680 [WP_000276183.1] or SAG0073_RS111430

7. Maltodextrin phosphorylase (maltopentaose) (MLTP1), EC 2.4.1.1
   maltopentaose + phosphate <=> D-Glucose 1-phosphate + Maltotetraose  (cytosol)
   Genes: glgP [WP_000197731.1] or SAG0073_RS117515

8. Maltodextrin phosphorylase (maltohexaose) (MLTP2), EC 2.4.1.1
   Maltohexaose + phosphate <=> D-Glucose 1-phosphate + maltopentaose  (cytosol)
   Genes: SAG0073_RS117515 or glgP [WP_000197731.1]

9. Maltodextrin phosphorylase (maltoheptaose) (MLTP3), EC 2.4.1.1
   maltoheptaose + phosphate <=> D-Glucose 1-phosphate + Maltohexaose  (cytosol)
   Genes: glgP [WP_000197731.1] or SAG0073_RS117515

10. Amylomaltase (maltohexaose) (AMALT4), EC 2.4.1.25
   Maltose + Maltohexaose => D-glucose + maltoheptaose  (cytosol)
   Genes: SAG0073_RS117510

11. Amylomaltase (maltopentaose) (AMALT3), EC 2.4.1.25
   Maltose + maltopentaose => D-glucose + Maltohexaose  (cytosol)
   Genes: SAG0073_RS117510

12. Amylomaltase (maltotetraose) (AMALT2), EC 2.4.1.25
   Maltose + Maltotetraose => D-glucose + maltopentaose  (cytosol)
   Genes: SAG0073_RS117510

13. maltose-6-phosphate hydrolase (MALT6PH), EC 3.2.1.122
   H2O + Maltose 6-phosphate => D-Glucose 6-phosphate + D-glucose  (cytosol)

14. Maltodextrin Glucosidase (Maltotriose) (MLTG1), EC 3.2.1.20
   H2O + maltotriose => D-glucose + Maltose  (cytosol)

15. Amylomaltase (maltotriose) (AMALT1), EC 2.4.1.25
   Maltose + maltotriose => D-glucose + Maltotetraose  (cytosol)
   Genes: SAG0073_RS117510

16. maltose O-acetyltransferase (MALTATr), EC 2.3.1.79
   Acetyl-CoA + Maltose <=> Acetyl-maltose + CoA  (cytosol)
   Genes: SAG0073_RS112505

17. pullulane hydrolysis by alpha-1,6 pullulanase and alpha-amylase (PULLe), EC 3.2.1.41
   399 H2O + pullulan (n=1200 repeat units, alpha-1,4 and alph-1,6 bounds) => 400 maltotriose  (extracellular space)

18. trehalose-6-phosphate hydrolase (TRE6PH), EC 3.2.1.93
   H2O + alpha,alpha-Trehalose 6-phosphate => D-Glucose 6-phosphate + D-glucose  (cytosol)
   Genes: SAG0073_RS114345

19. Alpha, Alpha-Trehalase (TREH), EC 3.2.1.28
   H2O + Trehalose => 2 D-glucose  (cytosol)
   Genes: SAG0073_RS112980 or WP_000966723.1

Genes: SAG0073_RS117510, SAG0073_RS114020, WP_001062634.1, glgP, SAG0073_RS117515, SAG0073_RS113745, SAG0073_RS112505, QOR44_RS01680, SAG0073_RS111430, SAG0073_RS114345, SAG0073_RS112980, WP_000966723.1